Pantothenate and CoA biosynthesis in Ehrlichia chaffeensis str. Wakulla
Subsystem of 1249656.3 (emmamglass/Bacterial_Pathogens_GENRE_Database), a genome-scale metabolic model of Ehrlichia chaffeensis str. Wakulla. It holds 8 reactions and 7 genes.
The model file names no subsystems; reactions are grouped by the subsystem or pathway that their identifiers have in BiGG, VMH, KEGG or MetaCyc, so a group may be only a fragment of its pathway.
Identifiers like ech:ECH_0741 are KEGG genes, often of other species, which seem to stand in for this genome's matching genes.

1. CoA:apo-[acyl-carrier-protein] pantetheinephosphotransferase, EC 2.7.8.-, 2.7.8.7
   apo-ACP + CoA <-> Adenosine 3-5-bisphosphate + ACP  (cytosol)
   Genes: ech:ECH_0741 or echj:ECHJAX_0510

2. ATP:pantothenate 4'-phosphotransferase, EC 2.7.1.33, 2.7.1.34
   Pantetheine + ATP <-> Phosphopantetheine + ADP + H+  (cytosol)
   Genes: ech:ECH_0941

3. Pantetheine-Phosphate Adenylyltransferase, EC 2.7.7.3
   Phosphopantetheine + ATP -> Dephospho-CoA + PPi  (cytosol)
   Genes: ech:ECH_0737

4. Dephospho-Coa Kinase, EC 2.7.1.24
   ATP + Dephospho-CoA -> ADP + CoA + H+  (cytosol)
   Genes: ech:ECH_0801

5. ATP:pantothenate 4'-phosphotransferase, EC 2.7.1.33
   PAN + ATP <-> ADP + H+ + 4-phosphopantothenate  (cytosol)
   Genes: ech:ECH_0941

6. (R)-4'-Phosphopantothenate:L-Cysteine Ligase, EC 6.3.2.5
   4-phosphopantothenate + CTP + L-Cysteine -> (R)-4'-Phosphopantothenoyl-L-cysteine + PPi + CMP + 2 H+  (cytosol)
   Genes: ech:ECH_0374

7. ATP:pantothenate 4'-phosphotransferase, EC 2.7.1.33
   N-Pantothenoylcysteine + ATP <-> ADP + H+ + (R)-4'-Phosphopantothenoyl-L-cysteine  (cytosol)
   Genes: ech:ECH_0941

8. N-[(R)-4'-Phosphopantothenoyl]-L-cysteine carboxy-lyase, EC 4.1.1.36
   (R)-4'-Phosphopantothenoyl-L-cysteine + H+ -> CO2 + Phosphopantetheine  (cytosol)
   Genes: ech:ECH_0061

Genes: ech:ECH_0374, ech:ECH_0741, echj:ECHJAX_0510, ech:ECH_0737, ech:ECH_0801, ech:ECH_0941, ech:ECH_0061